Gluconeogenesis from L-Malic Acid (SMP0644634)

Organism: Aeromonas caviae Ae398
Category: Metabolite Pathway / Metabolic
Propagated by homology from SMP0000839

Description:
Gluconeogenesis from L-malic acid starts from the introduction of L-malic acid into cytoplasm either through a C4 dicarboxylate / orotate:H+ symporter or a dicarboxylate transporter (succinic acid antiporter). L-malic acid is then metabolized through 3 possible ways: NAD driven malate dehydrogenase resulting in oxalacetic acid, NADP driven malate dehydrogenase B resulting pyruvic acid or malate dehydrogenase, NAD-requiring resulting in pyruvic acid. Oxalacetic acid is processed by phosphoenolpyruvate carboxykinase (ATP driven) while pyruvic acid is processed by phosphoenolpyruvate synthetase resulting in phosphoenolpyruvic acid. This compound is dehydrated by enolase resulting in an 2-phosphoglyceric acid which is then isomerized by 2,3-bisphosphoglycerate-independent phosphoglycerate mutase resulting in a 3-phosphoglyceric acid which is phosphorylated by an ATP driven phosphoglycerate kinase resulting in a glyceric acid 1,3-biphosphate. This compound undergoes an NADH driven glyceraldehyde 3-phosphate dehydrogenase reaction resulting in a D-Glyceraldehyde 3-phosphate which is first isomerized into dihydroxyacetone phosphate through an triosephosphate isomerase. D-glyceraldehyde 3-phosphate and Dihydroxyacetone phosphate react through a fructose biphosphate aldolase protein complex resulting in a fructose 1,6-biphosphate. Fructose 1,6-biphosphateis is metabolized by a fructose-1,6-bisphosphatase resulting in a Beta-D-fructofuranose 6-phosphate which is then isomerized into a Beta-D-glucose 6-phosphate through a glucose-6-phosphate isomerase.